# Phosphatidylcholine Biosynthesis PC(18:3(6Z,9Z,12Z)/18:3(9Z,12Z,15Z)) (SMP0070208, PW071224)

Organism: Mus musculus
Category: Metabolite Pathway / Metabolic

## Description
Phosphatidylcholines (PC) are a class of phospholipids that incorporate a phosphocholine headgroup into a diacylglycerol backbone. They are the most abundant phospholipid in eukaryotic cell membranes and has both structural and signalling roles. In eukaryotes, there exist two phosphatidylcholine biosynthesis pathways: the Kennedy pathway and the methylation pathway. The Kennedy pathway begins with the direct phosphorylation of free choline into phosphocholine followed by conversion into CDP-choline and subsequently phosphatidylcholine. It is the major synthesis route in animals. The methylation pathway involves the 3 successive methylations of phosphatidylethanolamine to form phosphatidylcholine. The first reaction of the Kennedy pathway involves the cytosol-localized enzyme choline/ethanolamine kinase catalyzing the conversion of choline into phosphocholine. Second, choline-phosphate cytidylyltransferase, localized to the endoplasmic reticulum membrane, catalyzes the conversion of phosphocholine to CDP-choline. Last, choline/ethanolaminephosphotransferase catalyzes phosphatidylcholine biosynthesis from CDP-choline. It requires either magnesium or manganese ions as cofactors. A parallel Kennedy pathway forms phosphatidylethanolamine from ethanolamine - the only difference being a different enzyme, ethanolamine-phosphate cytidylyltransferase, catalyzing the second step. Phosphatidylethanolamine is also synthesized from phosphatidylserine in the mitochondrial membrane by phosphatidylserine decarboxylase. Phosphatidylethanolamine funnels into the methylation pathway in which phosphatidylethanolamine N-methyltransferase (PEMT) then catalyzes three sequential N-methylation steps to convert phosphatidylethanolamine to phosphatidylcholine. PEMT uses S-adenosyl-L-methionine as a methyl donor.

## Proteins
Choline-phosphate cytidylyltransferase A (Pcyt1a, P49586); Ethanolamine-phosphate cytidylyltransferase (Pcyt2, Q922E4); Choline kinase alpha (Chka, O54804); Choline/ethanolaminephosphotransferase 1 (Cept1, Q8BGS7); Phosphatidylethanolamine N-methyltransferase (Pemt, Q61907); Phosphatidylserine decarboxylase proenzyme, mitochondrial (Pisd, Q8BSF4)

## Metabolites
Adenosine diphosphate; Adenosine triphosphate; CDP-Choline; CDP-Ethanolamine; Carbon dioxide; Choline; Cytidine monophosphate; Cytidine triphosphate; DG(18:3(6Z,9Z,12Z)/18:3(9Z,12Z,15Z)/0:0); Ethanolamine; Hydrogen Ion; O-Phosphoethanolamine; PC(18:3(6Z,9Z,12Z)/18:3(9Z,12Z,15Z)); PE(18:3(6Z,9Z,12Z)/18:3(9Z,12Z,15Z)); PE-NMe(18:3(6Z,9Z,12Z)/18:3(9Z,12Z,15Z)); PE-NMe2(18:3(6Z,9Z,12Z)/18:3(9Z,12Z,15Z)); PS(18:3(6Z,9Z,12Z)/18:3(9Z,12Z,15Z)); Phosphorylcholine; Pyrophosphate; S-Adenosylhomocysteine; S-Adenosylmethionine

## Reactions
1. PS(18:3(6Z,9Z,12Z)/18:3(9Z,12Z,15Z)) => PE(18:3(6Z,9Z,12Z)/18:3(9Z,12Z,15Z)) + Carbon dioxide; catalyst: Phosphatidylserine decarboxylase proenzyme, mitochondrial (Pisd)
2. Transport: PE(18:3(6Z,9Z,12Z)/18:3(9Z,12Z,15Z)) [Endoplasmic Reticulum Membrane] => PE(18:3(6Z,9Z,12Z)/18:3(9Z,12Z,15Z)) [Mitochondrial membrane]
3. Transport: PE(18:3(6Z,9Z,12Z)/18:3(9Z,12Z,15Z)) [Mitochondrial Inner Membrane] => PE(18:3(6Z,9Z,12Z)/18:3(9Z,12Z,15Z)) [Mitochondrial membrane]
4. PE(18:3(6Z,9Z,12Z)/18:3(9Z,12Z,15Z)) + S-Adenosylmethionine => S-Adenosylhomocysteine + PE-NMe(18:3(6Z,9Z,12Z)/18:3(9Z,12Z,15Z)); catalyst: Phosphatidylethanolamine N-methyltransferase (Pemt)
5. PE-NMe(18:3(6Z,9Z,12Z)/18:3(9Z,12Z,15Z)) + S-Adenosylmethionine => S-Adenosylhomocysteine + PE-NMe2(18:3(6Z,9Z,12Z)/18:3(9Z,12Z,15Z)); catalyst: Phosphatidylethanolamine N-methyltransferase (Pemt); EC 2.1.1.71
6. PE-NMe2(18:3(6Z,9Z,12Z)/18:3(9Z,12Z,15Z)) + S-Adenosylmethionine => S-Adenosylhomocysteine + PC(18:3(6Z,9Z,12Z)/18:3(9Z,12Z,15Z)); catalyst: Phosphatidylethanolamine N-methyltransferase (Pemt); EC 2.1.1.71
7. Transport: PC(18:3(6Z,9Z,12Z)/18:3(9Z,12Z,15Z)) [Endoplasmic Reticulum Membrane] => PC(18:3(6Z,9Z,12Z)/18:3(9Z,12Z,15Z)) [Mitochondrial membrane]
8. Ethanolamine + Adenosine triphosphate => Adenosine diphosphate + Hydrogen Ion + O-Phosphoethanolamine; catalyst: Choline kinase alpha (Chka); EC 2.7.1.82
9. Cytidine triphosphate + O-Phosphoethanolamine => CDP-Ethanolamine + Pyrophosphate; catalyst: Ethanolamine-phosphate cytidylyltransferase (Pcyt2); EC 2.7.7.14
10. CDP-Ethanolamine + DG(18:3(6Z,9Z,12Z)/18:3(9Z,12Z,15Z)/0:0) => Cytidine monophosphate + PE(18:3(6Z,9Z,12Z)/18:3(9Z,12Z,15Z)); catalyst: Choline/ethanolaminephosphotransferase 1 (Cept1)
11. Choline + Adenosine triphosphate => Adenosine diphosphate + Phosphorylcholine; catalyst: Choline kinase alpha (Chka)
12. Cytidine triphosphate + Phosphorylcholine => CDP-Choline + Pyrophosphate; catalyst: Choline-phosphate cytidylyltransferase A (Pcyt1a); EC 2.7.7.15
13. DG(18:3(6Z,9Z,12Z)/18:3(9Z,12Z,15Z)/0:0) + CDP-Choline => Cytidine monophosphate + Hydrogen Ion + PC(18:3(6Z,9Z,12Z)/18:3(9Z,12Z,15Z)); catalyst: Choline/ethanolaminephosphotransferase 1 (Cept1)

## References
PMID 15489334, PMID 21183079, PMID 19468303, PMID 15161093, PMID 12693553